One subsystem of Path2Models BMID000000142277, a genome-scale metabolic model of Lactococcus lactis subsp. cremoris UC509.9: 3 reactions and 4 genes.
The model assigns no subsystems; reactions are grouped by the KEGG pathway of their KEGG reaction, so a group may be only a fragment of its pathway. Arrows are two-way because the pipeline did not curate directions.

1. 5,10-Methylenetetrahydrofolate:glycine hydroxymethyltransferase, EC 2.1.2.1
   (6R)-5,10-methylenetetrahydrofolate + H2O + glycine <=> L-serine + (6S)-5,6,7,8-tetrahydrofolate  (intracellular)
   Genes: uc509_0602
   KEGG R00945

2. L-Asparagine amidohydrolase, EC 3.5.1.1, 3.5.1.38, 3.5.5.4
   NH4(+) + L-aspartate(1-) <=> L-asparagine zwitterion + H2O  (intracellular)
   Genes: uc509_0743 or uc509_0372 or uc509_2199
   KEGG R00485

3. L-aspartate:ammonia ligase (AMP-forming), EC 6.3.1.1, 6.3.5.4
   H(+) + diphosphate(3-) + AMP + L-asparagine zwitterion <=> NH4(+) + ATP + L-aspartate(1-)  (intracellular)
   Genes: uc509_0372 or uc509_0743 or uc509_2199
   KEGG R00483

Subsystem: Cyanoamino acid metabolism